Cardiolipin Biosynthesis CL(8:0/8:0/14:0/i-22:0) (SMP0288437)

Organism: Homo sapiens
Category: Metabolite Pathway / Metabolic

Description:
Cardiolipin (CL) is an important component of the inner mitochondrial membrane where it constitutes about 20% of the total lipid composition. It is essential for the optimal function of numerous enzymes that are involved in mitochondrial energy metabolism (Wikipedia). Cardiolipin biosynthesis occurs mainly in the mitochondria, but there also exists an alternative synthesis route for CDP-diacylglycerol that takes place in the endoplasmic reticulum. This second route may supplement this pathway. All membrane-localized enzymes are coloured dark green in the image. First, dihydroxyacetone phosphate (or glycerone phosphate) from glycolysis is used by the cytosolic enzyme glycerol-3-phosphate dehydrogenase [NAD(+)] to synthesize sn-glycerol 3-phosphate. Second, the mitochondrial outer membrane enzyme glycerol-3-phosphate acyltransferase esterifies an acyl-group to the sn-1 position of sn-glycerol 3-phosphate to form 1-acyl-sn-glycerol 3-phosphate (lysophosphatidic acid or LPA). Third, the enzyme 1-acyl-sn-glycerol-3-phosphate acyltransferase converts LPA into phosphatidic acid (PA or 1,2-diacyl-sn-glycerol 3-phosphate) by esterifying an acyl-group to the sn-2 position of the glycerol backbone. PA is then transferred to the inner mitochondrial membrane to continue cardiolipin synthesis. Fourth, magnesium-dependent phosphatidate cytidylyltransferase catalyzes the conversion of PA into CDP-diacylglycerol. Fifth, CDP-diacylglycerol--glycerol-3-phosphate 3-phosphatidyltransferase synthesizes phosphatidylglycerophosphate (PGP). Sixth, phosphatidylglycerophosphatase and protein-tyrosine phosphatase dephosphorylates PGP to form phosphatidylglycerol (PG). Last, cardiolipin synthase catalyzes the synthesis of cardiolipin by transferring a phosphatidyl group from a second CDP-diacylglycerol to PG. It requires a divalent metal cation cofactor.

References:
PMID 16678169, PMID 21173190, PMID 22409430, PMID 18238778, PMID 16460752, PMID 24549054, PMID 7772607, PMID 14702039, PMID 17974005